Inositol phosphate metabolism in an organism or community that the file does not name
Subsystem of SRR9274978.asm1 (Gibbons-Lab/2021_microbiome_course_data), a genome-scale metabolic model of an organism or community that the file does not name. It holds 3 reactions and 2 genes.
The model file names no subsystems; reactions are grouped by the subsystem or pathway that their identifiers have in BiGG, VMH, KEGG or MetaCyc, so a group may be only a fragment of its pathway.

- D-Glucose 6-phosphate => 1D-myo-Inositol 1-phosphate in the cytosol. Myo Inositol 1 phosphate synthase (EC 5.5.1.4), encoded by k141_104_175. MetaNetX MNXR101571.
- D-Glucose 6-phosphate <=> 1D-myo-Inositol 3-phosphate in the cytosol. 1D-myo-inositol-3-phosphate lyase (isomerizing) (EC 5.5.1.4), encoded by k141_104_175. Rhea 10716, 10717; KEGG R07324; MetaNetX MNXR101575.
- H2O + 1D-myo-Inositol 3-phosphate => Myo-Inositol + Phosphate in the cytosol. 1D-myo-Inositol 3-phosphate phosphohydrolase (EC 3.1.3.25), encoded by k141_108_199. Rhea 30739, 30740; KEGG R01187; MetaNetX MNXR101574.

Genes: k141_104_175, k141_108_199